One subsystem of . (ModelSEED/MicrobiomeNotebooks), a genome-scale metabolic model of Streptococcus thermophilus: 4 reactions.
The model file names no subsystems; reactions are grouped by the subsystem or pathway that their identifiers have in BiGG, VMH, KEGG or MetaCyc, so a group may be only a fragment of its pathway.

1. dicarboxylate 3oxoacyl-coa thiolase (c7:0), EC 2.3.1.-
   Acetyl-CoA + Glutaryl-CoA → CoA + 3-Ketopimelyl-CoA  (cytosol)

2. 3-hydroxypimeloyl-CoA:NAD+ oxidoreductase, EC 1.1.1.259
   3-Ketopimelyl-CoA + NADH + H+ → 3-Hydroxypimelyl-CoA + NAD  (cytosol)

3. dicarboxylate enoyl-coa hydratase (c7:0), EC 4.2.1.-
   3-Hydroxypimelyl-CoA → 6-Carboxyhex-2-enoyl-CoA + H2O  (cytosol)

4. pimeloyl-CoA:NAD+ oxidoreductase, EC 1.3.1.62
   NADH + 6-Carboxyhex-2-enoyl-CoA → NAD + Pimeloyl-CoA  (cytosol)

Subsystem: Benzoate degradation